# De Novo Triacylglycerol Biosynthesis TG(i-20:0/16:0/16:0) (SMP0111091, PW112134)

Organism: Bos taurus
Category: Metabolic

## Summary
A triglyceride (TG, triacylglycerol, TAG, or triacylglyceride) is an ester derived from glycerol and three fatty acids. Triglycerides are the main constituents of body fat in humans and other animals, as well as vegetable fat. They are also present in the blood to enable the bidirectional transference of adipose fat and blood glucose from the liver, and are a major component of human skin oils (Wikipedia). De novo biosynthesis of triglycerides is also known as the phosphatidic acid pathway, and it is mainly associated with the liver and adipose tissue. All membrane-localized enzymes are coloured dark green in the image. First, dihydroxyacetone phosphate (or glycerone phosphate) from glycolysis is used by the cytosolic enzyme glycerol-3-phosphate dehydrogenase [NAD(+)] to synthesize sn-glycerol 3-phosphate. Second, the mitochondrial outer membrane enzyme glycerol-3-phosphate acyltransferase esterifies an acyl-group to the sn-1 position of sn-glycerol 3-phosphate to form 1-acyl-sn-glycerol 3-phosphate (lysophosphatidic acid or LPA). The next three steps are localized to the endoplasmic reticulum membrane. The enzyme 1-acyl-sn-glycerol-3-phosphate acyltransferase converts LPA into phosphatidic acid (1,2-diacyl-sn-glycerol 3-phosphate) by esterifying an acyl-group to the sn-2 position of the glycerol backbone. Next, magnesium-dependent phosphatidate phosphatase catalyzes the conversion of phosphatidic acid into diacylglycerol. Last, the enzyme diacylglycerol O-acyltransferase synthesizes triacylglycerol from diacylglycerol and a fatty acyl-CoA.

## Proteins
Glycerol-3-phosphate dehydrogenase [NAD(+)], cytoplasmic (GPD1, Q5EA88); Dihydroxyacetone phosphate acyltransferase (GNPAT, A4IF87); Lipin 1 (LPIN1, E1BPE8); Diacylglycerol O-acyltransferase 1 (DGAT1, Q8MK44); 1-acyl-sn-glycerol-3-phosphate acyltransferase alpha (AGPAT1, Q95JH2)

## Metabolites
Coenzyme A; DG(i-20:0/16:0/0:0); Dihydroxyacetone phosphate; Glycerol 3-phosphate; Hydrogen Ion; Isoeicosanoyl-CoA; LPA(i-20:0/0:0); NAD; NADH; PA(i-20:0/16:0); Palmityl-CoA; Phosphate; TG(i-20:0/16:0/16:0); Water

## Reactions
1. NADH + Dihydroxyacetone phosphate + Hydrogen Ion => NAD + Glycerol 3-phosphate; enzyme: Glycerol-3-phosphate dehydrogenase [NAD(+)], cytoplasmic (GPD1)
2. Isoeicosanoyl-CoA + Glycerol 3-phosphate => Coenzyme A + LPA(i-20:0/0:0); enzyme: Dihydroxyacetone phosphate acyltransferase (GNPAT)
3. Transport: LPA(i-20:0/0:0) [Mitochondrial Outer Membrane] => LPA(i-20:0/0:0) [Endoplasmic Reticulum Membrane]
4. LPA(i-20:0/0:0) + Palmityl-CoA => Coenzyme A + PA(i-20:0/16:0); enzyme: 1-acyl-sn-glycerol-3-phosphate acyltransferase alpha (AGPAT1)
5. PA(i-20:0/16:0) + Water => DG(i-20:0/16:0/0:0) + Phosphate; enzyme: Lipin 1 (LPIN1)
6. Palmityl-CoA + DG(i-20:0/16:0/0:0) => Coenzyme A + TG(i-20:0/16:0/16:0); enzyme: Diacylglycerol O-acyltransferase 1 (DGAT1)

## Linked pathways
Glycolysis via Dihydroxyacetone phosphate